One subsystem of Lactobacillus fermentum strain VRI-003 (Tjmoutinho/Lactobacillus), a genome-scale metabolic model of Limosilactobacillus fermentum: 15 reactions and 11 genes.
The model file names no subsystems; reactions are grouped by the subsystem or pathway that their identifiers have in BiGG, VMH, KEGG or MetaCyc, so a group may be only a fragment of its pathway.

- UDP-glucose <=> UDP-galactose in the cytosol. UDPglucose 4-epimerase (EC 5.1.3.2), encoded by 1613_._132_._peg_._313 or 1613_._132_._peg_._97.
- UDP-galactose <=> UDP-D-galacto-1,4-furanose in the cytosol. UDP-D-galactopyranose furanomutase (EC 5.4.99.9), encoded by 1613_._132_._peg_._1551.
- UTP + D-Galactose 1-phosphate <=> PPi + UDP-galactose in the cytosol. UTP:alpha-D-galactose-1-phosphate uridylyltransferase (EC 2.7.7.10), encoded by 1613_._132_._peg_._2009.
- 6-Phospho-D-galactose <=> D-Tagatose 6-phosphate in the cytosol. D-Galactose 6-phosphate ketol-isomerase (EC 5.3.1.26), encoded by 1613_._132_._peg_._1729.
- UTP + D-Tagatose 6-phosphate <=> UDP + H+ + D-Tagatose 1,6-biphosphate in the cytosol. UTP:D-Tagatose 6-phosphate 1-phosphotransferase (EC 2.7.1.11), encoded by 1613_._132_._peg_._1464 or 1613_._132_._peg_._1707.
- CTP + D-Tagatose 6-phosphate <=> H+ + CDP + D-Tagatose 1,6-biphosphate in the cytosol. CTP:D-Tagatose 6-phosphate 1-phosphotransferase (EC 2.7.1.11), encoded by 1613_._132_._peg_._1464 or 1613_._132_._peg_._1707.
- ATP + D-Tagatose 6-phosphate <=> ADP + H+ + D-Tagatose 1,6-biphosphate in the cytosol. ATP:D-tagatose-6-phosphate 1-phosphotransferase (EC 2.7.1.11, 2.7.1.144, 2.7.1.56), encoded by (1613_._132_._peg_._1464 or 1613_._132_._peg_._1707) or 1613_._132_._peg_._2010.
- ITP + D-Tagatose 6-phosphate <=> H+ + IDP + D-Tagatose 1,6-biphosphate in the cytosol. ITP:D-Tagatose 6-phosphate 1-phosphotransferase (EC 2.7.1.11), encoded by 1613_._132_._peg_._1464 or 1613_._132_._peg_._1707.
- H2O + Stachyose => Galactose + Melitose in the cytosol. a-galactosidase (stachyose) (EC 3.2.1.22), encoded by 1613_._132_._peg_._2007.
- H2O + Melibiose <=> D-Glucose + Galactose in the cytosol. melibiose galactohydrolase (EC 3.2.1.22), encoded by 1613_._132_._peg_._2007.
- ATP + Galactose <=> ADP + H+ + D-Galactose 1-phosphate in the cytosol. ATP:D-galactose 1-phosphotransferase (EC 2.7.1.6), encoded by 1613_._132_._peg_._2010.
- H2O + Melitose => Sucrose + Galactose in the cytosol. Raffinose galactohydrolase (EC 3.2.1.22), encoded by 1613_._132_._peg_._2007.
- H2O + Sucrose => D-Glucose + D-Fructose in the cytosol. sucrose glucohydrolase (EC 3.2.1.10, 3.2.1.20, 3.2.1.48), encoded by 1613_._132_._peg_._772.
- 2-Dehydro-3-deoxy-D-galactonate 6-phosphate <=> Pyruvate + Glyceraldehyde3-phosphate in the cytosol. 2-dehydro-3-deoxy-D-galactonate-6-phosphate D-glyceraldehyde-3-phosphate-lyase (pyruvate-forming) (EC 4.1.2.21, 4.1.2.55), encoded by 1613_._132_._peg_._1460.
- H2O + Manninotriose => Galactose + Melibiose in the cytosol. rxn03838 (EC 3.2.1.22), encoded by 1613_._132_._peg_._2007.

Genes: 1613_._132_._peg_._1464, 1613_._132_._peg_._1707, 1613_._132_._peg_._2010, 1613_._132_._peg_._313, 1613_._132_._peg_._97, 1613_._132_._peg_._772, 1613_._132_._peg_._1551, 1613_._132_._peg_._1729, 1613_._132_._peg_._2007, 1613_._132_._peg_._2009, 1613_._132_._peg_._1460

Subsystem: Galactose metabolism